One subsystem of AUG25_reduced_model_CF_WT_P6_Bio141 (LewisLabUCSD/iCHO3K), a genome-scale metabolic model of an organism or community that the file does not name: 28 reactions and 29 genes.

- NADP+ + d-gluconate <-> H+ + NADPH + 5-dehydro-d-gluconate in the cytosol. 5-dehydro-D-gluconate reductase (EC 1.1.1, 1.1.1.69), no gene assigned.
- NAD+ + d-gluconate <-> H+ + NADH + 5-dehydro-d-gluconate in the cytosol. GapFill-R01738, encoded by Akr1b1 or Akr1b8.
- atp c10h12n5o13p3 [cytosol] + d-gluconate [cytosol] <-> H+ [cytosol] + adp c10h12n5o10p2 [cytosol] + 6-phospho-d-gluconate [endoplasmic reticulum]. Gluconokinase, encoded by Idnk or LOC103158792.
- 6-phospho-d-gluconate + NADP+ -> co2 + NADPH + d-ribulose 5-phosphate(2-) in the endoplasmic reticulum. phosphogluconate dehydrogenase, endoplasmic reticulum (EC 1.1.1.351, 1.1.1.44), encoded by Pgd.
- alpha-d-ribose 5-phosphate <-> d-ribulose 5-phosphate(2-) in the endoplasmic reticulum. D-Ribose-5-phosphate ketol-isomerase Pentose phosphate pathway EC:5.3.1.6, encoded by LOC100763768 or Rpia or LOC100774704.
- atp c10h12n5o13p3 + deoxyribose c5h10o4 -> H+ + adp c10h12n5o10p2 + 2-deoxy-d-ribose 5-phosphate in the cytosol. Deoxyribokinase (EC 2.7.1.15), encoded by Rbks.
- 2-deoxy-d-ribose 5-phosphate -> acetaldehyde + glyceraldehyde 3-phosphate in the cytosol. deoxyribose-phosphate aldolase (EC 4.1.2.4), encoded by Dera.
- glyceraldehyde 3-phosphate + sedoheptulose 7-phosphate <-> d-fructose 6-phosphate + d-erythrose 4-phosphate in the cytosol. transaldolase (EC 2.2.1.2), encoded by Taldo1 or LOC100773203.
- d-xylulose 5-phosphate(2-) + d-erythrose 4-phosphate <-> d-fructose 6-phosphate + glyceraldehyde 3-phosphate in the cytosol. transketolase (EC 2.2.1.1), encoded by Tktl1 or Tkt or Tktl2.
- alpha-d-ribose 5-phosphate + d-xylulose 5-phosphate(2-) <-> glyceraldehyde 3-phosphate + sedoheptulose 7-phosphate in the cytosol. transketolase (EC 2.2.1.1), encoded by Tktl1 or Tkt or Tktl2.
- 2-deoxy-d-ribose 1-phosphate <-> 2-deoxy-d-ribose 5-phosphate in the cytosol. 2-Deoxy-D-ribose 1-phosphate 1,5-phosphomutase Pentose phosphate pathway EC:5.4.2.7, encoded by Pgm2.
- d-glucose 6-phosphate + NAD+ <-> H+ + 6-phospho-d-glucono-1,5-lactone + NADH in the endoplasmic reticulum. glucose-6-phosphate dehydrogenase, endoplasmic reticulum, encoded by H6pd or G6pd.
- d-glucose 6-phosphate + NADP+ <-> H+ + 6-phospho-d-glucono-1,5-lactone + NADPH in the endoplasmic reticulum. glucose 6-phosphate dehydrogenase, endoplasmic reticulum, encoded by H6pd or G6pd.
- h2o + 6-phospho-d-glucono-1,5-lactone -> H+ + 6-phospho-d-gluconate in the endoplasmic reticulum. 6-phosphogluconolactonase, endoplasmic reticulum (EC 3.1.1.31), encoded by H6pd.
- 3 NADP+ + 3 d-glucose 6-phosphate -> 3 H+ + 3 NADPH + 3 6-phospho-d-glucono-1,5-lactone in the cytosol. Glucose 6-Phosphate Dehydrogenase (EC 1.1.1.363, 1.1.1.49), encoded by G6pd.
- h2o + 6-phospho-d-glucono-1,5-lactone -> H+ + 6-phospho-d-gluconate in the cytosol. 6-phosphogluconolactonase (EC 3.1.1.31), encoded by Pgls.
- NAD+ + 6-phospho-d-gluconate <-> NADH + co2 + d-ribulose 5-phosphate(2-) in the cytosol. GAUGE-R10221, encoded by Pgd.
- d-ribulose 5-phosphate(2-) <-> d-xylulose 5-phosphate(2-) in the cytosol. ribulose 5-phosphate 3-epimerase (EC 5.1.3.1), encoded by Rpe.
- alpha-d-ribose 5-phosphate <-> d-ribulose 5-phosphate(2-) in the cytosol. ribose-5-phosphate isomerase (EC 5.3.1.6), encoded by LOC100763768 or Rpia or LOC100774704.
- NADP+ + 6-phospho-d-gluconate -> co2 + NADPH + d-ribulose 5-phosphate(2-) in the cytosol. phosphogluconate dehydrogenase (EC 1.1.1.351, 1.1.1.44), encoded by Pgd.
- NAD+ + l-gulonate <-> H+ + NADH + 3-dehydro-l-gulonate in the cytosol. L-gulonate 3-dehydrogenase (EC 1.1.1.45), encoded by Cryl1.
- H+ + 3-dehydro-l-gulonate -> co2 + l-xylulose in the cytosol. dehydro-L-gulonate decarboxylase (EC 4.1.1.34), no gene assigned.
- H+ + NADPH + l-xylulose <-> NADP+ + xylitol c5h12o5 in the cytosol. xylulose reductase (EC 1.1.1.10), encoded by Dcxr.
- H+ + NADPH + aldehydo-d-xylose <-> NADP+ + xylitol c5h12o5 in the cytosol. Xylitol:NADP+ Oxidoreductase, encoded by Akr1b1 or Akr1b8 or LOC100757262 or LOC100758120.
- NAD+ + xylitol c5h12o5 <-> H+ + NADH + d-xylulose in the cytosol. xylitol dehydrogenase (D-xyulose-forming), no gene assigned.
- alpha-d-ribose 1-phosphate <-> alpha-d-ribose 5-phosphate in the cytosol. phosphopentomutase (EC 5.4.2, 5.4.2.2, 5.4.2.7), encoded by Pgm1 or Pgm2.
- atp c10h12n5o13p3 + alpha-d-ribose 5-phosphate <-> amp c10h12n5o7p + H+ + 5-phospho-alpha-d-ribose 1-diphosphate in the cytosol. phosphoribosylpyrophosphate synthetase (EC 2.7.6.1), encoded by Prps2 or LOC100759137 or Prps1 or LOC100762070.
- atp c10h12n5o13p3 + d-gluconate -> H+ + adp c10h12n5o10p2 + 6-phospho-d-gluconate in the cytosol. Gluconokinase, encoded by Idnk or LOC103158792.

Genes: Idnk, LOC103158792, Rbks, Dera, H6pd, G6pd, Akr1b1, Akr1b8, Pgd, Cryl1, LOC100757262, LOC100758120, Pgls, Pgm1, Pgm2, Prps2, LOC100759137, Prps1, LOC100762070, LOC100763768, Rpia, LOC100774704, Rpe, Taldo1, LOC100773203, Tktl1, Tkt, Tktl2, Dcxr

Subsystem: PENTOSE PHOSPHATE PATHWAY